Cardiolipin Biosynthesis CL(a-13:0/a-17:0/a-15:0/i-16:0) (SMP0044335, PW045239)

Organism: Homo sapiens
Category: Disease

Summary:
Cardiolipin (CL) is an important component of the inner mitochondrial membrane where it constitutes about 20% of the total lipid composition. It is essential for the optimal function of numerous enzymes that are involved in mitochondrial energy metabolism. (Wikipedia) Cardiolipin biosynthesis occurs mainly in the mitochondria, but there also exists an alternative synthesis route for CDP-diacylglycerol that takes place in the endoplasmic reticulum. This second route may supplement this pathway. All membrane-localized enzymes are coloured dark green in the image. First, dihydroxyacetone phosphate (or glycerone phosphate) from glycolysis is used by the cytosolic enzyme glycerol-3-phosphate dehydrogenase [NAD(+)] to synthesize sn-glycerol 3-phosphate. Second, the mitochondrial outer membrane enzyme glycerol-3-phosphate acyltransferase esterifies an acyl-group to the sn-1 position of sn-glycerol 3-phosphate to form 1-acyl-sn-glycerol 3-phosphate (lysophosphatidic acid or LPA). Third, the enzyme 1-acyl-sn-glycerol-3-phosphate acyltransferase converts LPA into phosphatidic acid (PA or 1,2-diacyl-sn-glycerol 3-phosphate) by esterifying an acyl-group to the sn-2 position of the glycerol backbone. PA is then transferred to the inner mitochondrial membrane to continue cardiolipin synthesis. Fourth, magnesium-dependent phosphatidate cytidylyltransferase catalyzes the conversion of PA into CDP-diacylglycerol. Fifth, CDP-diacylglycerol--glycerol-3-phosphate 3-phosphatidyltransferase synthesizes phosphatidylglycerophosphate (PGP). Sixth, phosphatidylglycerophosphatase and protein-tyrosine phosphatase dephosphorylates PGP to form phosphatidylglycerol (PG). Last, cardiolipin synthase catalyzes the synthesis of cardiolipin by transferring a phosphatidyl group from a second CDP-diacylglycerol to PG. It requires a divalent metal cation cofactor. Newly synthesized cardiolipins undergo remodeling, a process carried out by the enzyme tafazzin. A mutated tafazzin gene disrupts this post-synthetic remodeling and causes Barth syndrome (BTHS), an X-linked human disease (PMID: 16973164). BTHS patients seem to lack acyl specificity and consequently, many potential cardiolipin species can exist (PMID: 16226238).

Reactions:
1. NADH + Dihydroxyacetone phosphate + Hydrogen Ion => NAD + Glycerol 3-phosphate; catalyst: Glycerol-3-phosphate dehydrogenase [NAD(+)], cytoplasmic (GPD1)
2. Anteisotridecanoyl-CoA + Glycerol 3-phosphate => Coenzyme A + LPA(a-13:0/0:0); catalyst: Glycerol-3-phosphate acyltransferase 1, mitochondrial (GPAM)
3. Anteisoheptadecanoyl-CoA + LPA(a-13:0/0:0) => Coenzyme A + PA(a-13:0/a-17:0); catalyst: 1-acyl-sn-glycerol-3-phosphate acyltransferase epsilon (AGPAT5)
4. Cytidine triphosphate + PA(a-13:0/a-17:0) => CDP-DG(a-13:0/a-17:0) + Pyrophosphate; catalyst: Phosphatidate cytidylyltransferase 2 (CDS2); EC 2.7.7.41
5. CDP-DG(a-13:0/a-17:0) + Glycerol 3-phosphate => Cytidine monophosphate + PGP(a-13:0/a-17:0); catalyst: CDP-diacylglycerol--glycerol-3-phosphate 3-phosphatidyltransferase, mitochondrial (PGS1); EC 2.7.8.5
6. Water + PGP(a-13:0/a-17:0) => PG(a-13:0/a-17:0) + Phosphate; catalyst: Phosphatidylglycerophosphatase and protein-tyrosine phosphatase 1 (PTPMT1)
7. PG(a-13:0/a-17:0) + CDP-DG(a-15:0/i-16:0) => Cytidine monophosphate + CL(a-13:0/a-17:0/a-15:0/i-16:0); catalyst: Cardiolipin synthase (CRLS1)

Linked pathways:
Glycolysis via Dihydroxyacetone phosphate

Proteins:
Phosphatidate cytidylyltransferase 2 (CDS2, O95674); Cardiolipin synthase (CRLS1, Q9UJA2); CDP-diacylglycerol--glycerol-3-phosphate 3-phosphatidyltransferase, mitochondrial (PGS1, Q32NB8); Glycerol-3-phosphate acyltransferase 1, mitochondrial (GPAM, Q9HCL2); Glycerol-3-phosphate dehydrogenase [NAD(+)], cytoplasmic (GPD1, P21695); Phosphatidylglycerophosphatase and protein-tyrosine phosphatase 1 (PTPMT1, Q8WUK0); 1-acyl-sn-glycerol-3-phosphate acyltransferase epsilon (AGPAT5, Q9NUQ2)

Metabolites:
Anteisoheptadecanoyl-CoA; Anteisotridecanoyl-CoA; CDP-DG(a-13:0/a-17:0); CDP-DG(a-15:0/i-16:0); CL(a-13:0/a-17:0/a-15:0/i-16:0); Coenzyme A; Cytidine monophosphate; Cytidine triphosphate; Dihydroxyacetone phosphate; Glycerol 3-phosphate; Hydrogen Ion; LPA(a-13:0/0:0); NAD; NADH; PA(a-13:0/a-17:0); PG(a-13:0/a-17:0); PGP(a-13:0/a-17:0); Phosphate; Pyrophosphate; Water

References:
PMID 16678169, PMID 21173190, PMID 22409430, PMID 18238778, PMID 16460752, PMID 24549054, PMID 7772607, PMID 14702039, PMID 17974005